Lactobacillus brevis AG48 (Tjmoutinho/Lactobacillus): Butanoate metabolism
Organism: Levilactobacillus brevis AG48
3 reactions and 2 genes.
The model file names no subsystems; reactions are grouped by the subsystem or pathway that their identifiers have in BiGG, VMH, KEGG or MetaCyc, so a group may be only a fragment of its pathway.

- NAD + BDOH <-> NADH + H+ + ACTN in the cytosol. (R,R)-Butane-2,3-diol:NAD+ oxidoreductase (EC 1.1.1.4), encoded by 1384064_._3_._peg_._1052.
- ACTN <-> (S)-Acetoin in the cytosol. (R)-Acetoin racemase (EC 5.1.2.4), encoded by 1384064_._3_._peg_._263.
- NAD + ACTN <-> NADH + H+ + DTYL in the cytosol. Acetoin:NAD+ oxidoreductase (EC 1.1.1.-, 1.1.1.304, 1.1.1.5), encoded by 1384064_._3_._peg_._1052.

Genes: 1384064_._3_._peg_._1052, 1384064_._3_._peg_._263